Cardiolipin Biosynthesis CL(i-14:0/i-17:0/a-17:0/i-24:0)[rac] (PW477193)

Organism: Homo sapiens
Category: Metabolic

Reactions among these elements:
1. Dihydroxyacetone phosphate + NADH => Glycerol 3-phosphate + NAD; enzyme: Glycerol-3-phosphate dehydrogenase [NAD(+)], cytoplasmic (GPD1)
2. Isotetradecanoyl-CoA + Glycerol 3-phosphate => Coenzyme A + LysoPA(i-14:0/0:0); enzyme: Glycerol-3-phosphate acyltransferase (GPAM)
3. LysoPA(i-14:0/0:0) + Isoheptadecanoyl-CoA => PA(i-14:0/i-17:0) + Coenzyme A; enzyme: 1-Acyl-sn-glycerol-3-phosphate acyltransferase epsilon (AGPAT5)
4. Cytidine triphosphate + PA(i-14:0/i-17:0) => Pyrophosphate + CDP-DG(i-14:0/i-17:0); enzyme: Phosphatidate cytidylyltransferase 2 (CDS2)
5. CDP-DG(i-14:0/i-17:0) + Glycerol 3-phosphate => PGP(i-14:0/i-17:0) + Cytidine monophosphate; enzyme: CDP-diacylglycerol--glycerol-3-phosphate 3-phosphatidyltransferase, mitochondrial (PGS1)

Proteins:
Glycerol-3-phosphate dehydrogenase [NAD(+)], cytoplasmic (GPD1, P21695); 1-Acyl-sn-glycerol-3-phosphate acyltransferase epsilon (AGPAT5, Q9NUQ2); Phosphatidate cytidylyltransferase 2 (CDS2, O95674); CDP-diacylglycerol--glycerol-3-phosphate 3-phosphatidyltransferase, mitochondrial (PGS1, Q32NB8); Phosphatidylglycerophosphatase and protein-tyrosine phosphatase 1 (PTPMT1, Q8WUK0); Cardiolipin synthase (CRLS1, Q9UJA2); Glycerol-3-phosphate acyltransferase

Genes in the diagram:
GPAM

Metabolites:
CDP-DG(a-17:0/i-24:0); CDP-DG(i-14:0/i-17:0); Coenzyme A; Cytidine monophosphate; Cytidine triphosphate; Dihydroxyacetone phosphate; Glycerol 3-phosphate; Hydrogen Ion; Isoheptadecanoyl-CoA; Isotetradecanoyl-CoA; LysoPA(i-14:0/0:0); NAD; NADH; PA(i-14:0/i-17:0); PG(16:0/16:0); PGP(i-14:0/i-17:0); Phosphate; Pyrophosphate; Water

Summary:
Cardiolipin (CL) is an important component of the inner mitochondrial membrane where it constitutes about 20% of the total lipid composition. It is essential for the optimal function of numerous enzymes that are involved in mitochondrial energy metabolism (Wikipedia). Cardiolipin biosynthesis occurs mainly in the mitochondria, but there also exists an alternative synthesis route for CDP-diacylglycerol that takes place in the endoplasmic reticulum. This second route may supplement this pathway. All membrane-localized enzymes are coloured dark green in the image. First, dihydroxyacetone phosphate (or glycerone phosphate) from glycolysis is used by the cytosolic enzyme glycerol-3-phosphate dehydrogenase [NAD(+)] to synthesize sn-glycerol 3-phosphate. Second, the mitochondrial outer membrane enzyme glycerol-3-phosphate acyltransferase esterifies an acyl-group to the sn-1 position of sn-glycerol 3-phosphate to form 1-acyl-sn-glycerol 3-phosphate (lysophosphatidic acid or LPA). Third, the enzyme 1-acyl-sn-glycerol-3-phosphate acyltransferase converts LPA into phosphatidic acid (PA or 1,2-diacyl-sn-glycerol 3-phosphate) by esterifying an acyl-group to the sn-2 position of the glycerol backbone. PA is then transferred to the inner mitochondrial membrane to continue cardiolipin synthesis. Fourth, magnesium-dependent phosphatidate cytidylyltransferase catalyzes the conversion of PA into CDP-diacylglycerol. Fifth, CDP-diacylglycerol--glycerol-3-phosphate 3-phosphatidyltransferase synthesizes phosphatidylglycerophosphate (PGP). Sixth, phosphatidylglycerophosphatase and protein-tyrosine phosphatase dephosphorylates PGP to form phosphatidylglycerol (PG). Last, cardiolipin synthase catalyzes the synthesis of cardiolipin by transferring a phosphatidyl group from a second CDP-diacylglycerol to PG. It requires a divalent metal cation cofactor.

References:
PMID 16678169, PMID 21173190, PMID 22409430, PMID 18238778